A KEGG organism pathway
Organism: Bordetella bronchiseptica 253 (Prokaryotes > Bacteria > Betaproteobacteria > Bordetella)
Genes are placed on KEGG's reference pathway by orthology. The organism may not use every step.

Interactions and regulation (reference wiring, genes placed by orthology)
* Key: -> activation, -| inhibition, => induced expression, =| repressed expression, --- binding, -+- dissociation, ..> indirect effect, -/- lost interaction, ... state change.
* Sulfate/Thiosulfate is linked to the complex of cysA + cysW + cysU (relation type not given)
* Orthophosphate is linked to the complex of pstB + pstA + pstC + pstS (relation type not given)
* Tungstate is linked to the complex of BN112_1389 [tupC] + BN112_1390 [tupB] + BN112_1388 [tupA] (relation type not given)
* L-Glutamine is linked to the complex of glnQ + glnP + glnH (relation type not given)
* Orthophosphoric monoester is linked to the complex of BN112_2496 [phnC] + BN112_2497 [phnE]/BN112_2498 [phnE] + BN112_2495 [phnD] (relation type not given)
* Capsular polysaccharide is linked to the complex of kpsM + kpsT + wcbD (relation type not given)
* Lipopolysaccharide is linked to the complex of wbmN/wbmM + wbmL (relation type not given)
* Taurine is linked to the complex of BN112_3322 [tauC] + BN112_3323 [tauA] (relation type not given)
* Alkanesulfonate is linked to the complex of BN112_2376 [ssuB] group (BN112_2376 [ssuB], BN112_3429 [ssuB], BN112_0278 [ssuB], BN112_3463 [ssuB], BN112_2424 [ssuB], BN112_2016 [ssuB]) + BN112_2377 [ssuC] group (BN112_2377 [ssuC], BN112_0279 [ssuC], BN112_3430 [ssuC], BN112_2425 [ssuC], BN112_2015 [ssuC], BN112_3462 [ssuC]) + BN112_2375 [ssuA] group (BN112_2375 [ssuA], BN112_0277 [ssuA], BN112_2017 [ssuA], BN112_2426 [ssuA], BN112_3464 [ssuA], BN112_3428 [ssuA]) (relation type not given)
* L-Glutamate/L-Aspartate is linked to the complex of gltL + gltJ + gltK + BN112_3876 [gltI]/BN112_3085 [gltI] (relation type not given)
* Lipo-oligosaccharide is linked to the complex of nodI + nodJ (relation type not given)
* Fe3+ is linked to the complex of BN112_2008 [afuC] group (BN112_2008 [afuC], BN112_2404 [afuC], BN112_1616 [afuC], BN112_1446 [afuC], BN112_0750 [afuC], BN112_3646 [afuC]) + BN112_2007 [afuB] group (BN112_2007 [afuB], BN112_2403 [afuB], BN112_1615 [afuB], BN112_1447 [afuB], BN112_0749 [afuB], BN112_3647 [afuB]) + BN112_2405 [afuA] group (BN112_2405 [afuA], BN112_1613 [afuA], BN112_1448 [afuA], BN112_0748 [afuA], BN112_3648 [afuA], BN112_2006 [afuA]) (relation type not given)
* Molybdate is linked to the complex of modD + modC + modB/BN112_4437 [modA] (relation type not given)
* L-Cystine is linked to the complex of BN112_0318 [tcyC]/BN112_2745 [tcyC] + BN112_0319 [tcyB]/BN112_2746 [tcyB] + BN112_0320 [tcyA]/BN112_2747 [tcyA] (relation type not given)
* L-Amino acid is linked to the complex of BN112_1934 [aapP]/BN112_3977 [aapP] + BN112_1935 [aapM]/BN112_3976 [aapM] + BN112_1936 [aapQ]/BN112_3975 [aapQ] + BN112_3176 [aapJ] group (BN112_3176 [aapJ], BN112_1937 [aapJ], BN112_2041 [aapJ], BN112_3974 [aapJ]) (relation type not given)
* Lipoprotein is linked to the complex of lolD + lolC (relation type not given)
* Putrescine is linked to the complex of BN112_1217 [potI] + BN112_1219 [potG] + BN112_1220 [potF] + BN112_1218 [potH] (relation type not given)
* Lipopolysaccharide is linked to the complex of BN112_3917 [lptB] + BN112_4023 [lptG] + BN112_4680 [lptF] (relation type not given)
* Heme is linked to the complex of ccmA + ccmB + ccmC (relation type not given)
* Maltose/Maltodextrin is linked to BN112_4257 [msmX] (relation type not given)
* Betaine/Choline/L-Proline is linked to the complex of BN112_1169 [proV] + BN112_1170 [proW] + BN112_1171 [proX]/BN112_4624 [proX] (relation type not given)
* Galactose oligosaccharide/Cyclomaltodextrin/Maltodextrin is linked to BN112_4257 [msmX] (relation type not given)
* L-Valine/L-Leucine/L-Isoleucine is linked to the complex of livF group (livF, BN112_4123 [livG], BN112_1971 [livF], BN112_1975 [livF], BN112_1740 [livF], BN112_3044 [livF], BN112_1487 [livF], BN112_3189 [livF], BN112_1860 [livF], BN112_2677 [livF], BN112_1909 [livF], BN112_2837 [livF], BN112_2868 [livF], BN112_3014 [livF], BN112_1953 [livF], BN112_4622 [livF], BN112_4628 [livF], BN112_3727 [livF], BN112_3851 [livF], BN112_4004 [livF]) + livG group (livG, BN112_4621 [livG], BN112_3726 [livG], BN112_1970 [livG], BN112_1976 [livG], BN112_1488 [livG], BN112_3185 [livG], BN112_1908 [livG], BN112_2838 [livG], BN112_2867 [livG], BN112_3013 [livG], BN112_1741 [livG], BN112_3045 [livG], BN112_1861 [livG], BN112_2676 [livG], BN112_1954 [livG], BN112_4629 [livG], BN112_3852 [livG], BN112_4003 [livG], BN112_4123 [livG]) + livM group (livM, BN112_1742 [livH], BN112_4621 [livG], BN112_3726 [livG], BN112_1969 [livM], BN112_1973 [livM], BN112_2298 [livM], BN112_3046 [livM], BN112_0953 [livM], BN112_1489 [livM], BN112_3187 [livM], BN112_1862 [livM], BN112_2679 [livM], BN112_1907 [livM], BN112_2839 [livM], BN112_2866 [livM], BN112_3011 [livM], BN112_1955 [livM], BN112_4625 [livM], BN112_4124 [livM], BN112_3853 [livM], BN112_4002 [livM]) + livH group (livH, BN112_1974 [livH], BN112_1490 [livH], BN112_3186 [livH], BN112_1906 [livH], BN112_2840 [livH], BN112_2865 [livH], BN112_3012 [livH], BN112_1742 [livH], BN112_2299 [livH], BN112_3047 [livH], BN112_1863 [livH], BN112_2678 [livH], BN112_1968 [livH], BN112_0952 [livH], BN112_4626 [livH], BN112_4620 [livH], BN112_4125 [livH], BN112_3725 [livH], BN112_3854 [livH], BN112_4001 [livH], BN112_1956 [livH]) + livK group (livK, livJ, BN112_1972 [livK], BN112_1491 [livK], BN112_3188 [livK], BN112_1905 [livK], BN112_2841 [livK], BN112_2864 [livK], BN112_3009 [livK], BN112_1743 [livK], BN112_2303 [livK], BN112_3048 [livK], BN112_1358 [livK], BN112_1864 [livK], BN112_2675 [livK], BN112_1957 [livK], BN112_1967 [livK], BN112_0951 [livK], BN112_4682 [livK], BN112_4627 [livK], BN112_4619 [livK], BN112_4121 [livK], BN112_3724 [livK], BN112_3850 [livK], BN112_4000 [livK]) (relation type not given)
* Melibiose/Raffinose/Isomaltotriose is linked to BN112_4257 [msmX] (relation type not given)
* Mannitol/D-Sorbitol is linked to BN112_4257 [msmX] (relation type not given)
* D-Methionine is linked to the complex of BN112_4244 [metN] + BN112_4245 [metI] + BN112_3018 [metQ] group (BN112_3018 [metQ], BN112_0698 [metQ], BN112_4246 [metQ], BN112_3903 [metQ]) (relation type not given)
* Sucrose/Maltose/alpha,alpha-Trehalose is linked to BN112_4257 [msmX] (relation type not given)
* Glutathione is linked to the complex of BN112_4702 [gsiA] + BN112_4705 [gsiD] + BN112_4704 [gsiC] + BN112_4703 [gsiB] (relation type not given)
* Cellobiose is linked to BN112_4257 [msmX] (relation type not given)
* alpha-1,5-L-Arabinobiose/alpha-1,5-L-Arabinotriose/alpha-1,5-L-Arabinotetraose is linked to BN112_4257 [msmX] (relation type not given)
* Chitobiose is linked to BN112_4257 [msmX] (relation type not given)
* Phospholipid is linked to the complex of BN112_3249 [mlaF]/BN112_3586 [mlaF] + BN112_3250 [mlaE]/BN112_3585 [mlaE] + BN112_3582 [mlaC] + BN112_3248 [mlaD]/BN112_3584 [mlaD] (relation type not given)
* D-Glucose/D-Mannose is linked to BN112_4257 [msmX] (relation type not given)
* AI-2/D-Ribose/D-Xylose is linked to the complex of BN112_0530 [rbsA] + BN112_0529 [rbsC] + BN112_0528 [rbsB] (relation type not given)
* Biotin is linked to the complex of BN112_4617 [bioN] + BN112_4616 [bioM] + BN112_4618 [bioY] (relation type not given)
* Biotin is linked to BN112_4618 [bioY] (relation type not given)
* sn-Glycerol 3-phosphate is linked to the complex of ugpC/BN112_3493 [ugpC] + ugpE/BN112_3490 [ugpE] + ugpA/BN112_3491 [ugpA] + ugpB/BN112_3492 [ugpB] (relation type not given)
* Glycerol is linked to the complex of BN112_0860 [glpS] + BN112_0857 [glpQ] + BN112_0858 [glpP] + BN112_0855 [glpV] + BN112_0859 [glpT] (relation type not given)

Genes
* sbp (BN112_1257): sulfate-binding protein precursor [K23163]
* cysU (BN112_1256): sulfate transport system permease protein [K02046]
* cysW (BN112_1255): sulfate transport system permease protein [K02047]
* cysA (BN112_1254): sulfate transport ATP-binding protein [K02045; EC 7.3.2.3]
* BN112_1388: putative exported protein [K05772]
* BN112_1390: putative permease component of ABC transporter [K05773]
* BN112_1389: probable ATP-binding component of ABC transporter [K06857; EC 7.3.2.6]
* BN112_3323: periplasmic solute-binding protein [K15551]
* BN112_3322: ABC transport system permease protein [K15552]
* BN112_2375: putative substrate binding component of ABC transporter [K15553]
* BN112_0277: putative exported protein [K15553]
* BN112_2017: putative exported protein [K15553]
* BN112_2426: putative exported protein [K15553]
* BN112_3464: putative exported protein [K15553]
* BN112_3428: putative periplasmic protein [K15553]
* BN112_2377: putative permease component of ABC transporter [K15554]
* BN112_0279: permease component of ABC transporter [K15554]
* BN112_3430: ABC transporter permease protein [K15554]
* BN112_2425: probable transmembrane permease ABC transporter protein [K15554]
* BN112_2015: probable transmembrane permease ABC transporter protein [K15554]
* BN112_3462: ABC transporter, permease component [K15554]
* BN112_2376: ATP-binding component of ABC transporter [K15555; EC 7.6.2.14]
* BN112_3429: ABC transporter ATP-binding protein [K15555; EC 7.6.2.14]
* BN112_0278: ATP-binding component of ABC transporter [K15555; EC 7.6.2.14]
* BN112_3463: ABC-transporter, ATP-binding component [K15555; EC 7.6.2.14]
* BN112_2424: ATP-binding ABC transporter protein [K15555; EC 7.6.2.14]
* BN112_2016: probable ATP-binding ABC transporter protein [K15555; EC 7.6.2.14]
* modB (BN112_2616): molybdate-binding periplasmic protein precursor [K02020]
* BN112_4437: putative molybdate-binding periplasmic protein [K02020]
* modC (BN112_2617): molybdenum transport system permease protein [K02018]
* modD (BN112_2618): molybdenum transport ATP-binding protein [K02017; EC 7.3.2.5]
* BN112_2405: extracellular solute-binding protein [K02012]
* BN112_1613: putative periplasmic protein [K02012]
* BN112_1448: putative extracellular solute-binding protein [K02012]
* BN112_0748: putative iron binding protein [K02012]
* BN112_3648: putative iron(III)-binding periplasmic protein precursor [K02012]
* BN112_2006: putative regulatory lipoprotein [K02012]
* BN112_2007: probable permease component of ABC transporter [K02011]
* BN112_2403: inner membrane component of ABC transporter [K02011]
* BN112_1615: putative ABC transport permease [K02011]
* BN112_1447: ABC transport protein, solute-binding protein [K02011]
* BN112_0749: putative inner membrane component of binding-protein-dependent transport system [K02011]
* BN112_3647: putative iron(III)-transport system permease [K02011]
* BN112_2008: probable ATP-binding component of ABC transporter [K02010; EC 7.2.2.7]
* BN112_2404: ATP-binding component of ABC transporter [K02010; EC 7.2.2.7]
* BN112_1616: putative ABC transport ATP-binding subunit [K02010; EC 7.2.2.7]
* BN112_1446: ABC transport protein, ATP-binding component [K02010; EC 7.2.2.7]
* BN112_0750: probable ATP-binding component of ABC transporter [K02010; EC 7.2.2.7]
* BN112_3646: putative iron(III)-transport ATP-binding protein [K02010; EC 7.2.2.7]
* BN112_1220: putative polyamine transport protein [K11073]
* BN112_1217: putative inner membrane permease polyamine transport protein [K11074]
* BN112_1218: putative inner membrane permease polyamine transport protein [K11075]
* BN112_1219: putative polyamine transport ATP-binding protein [K11076; EC 7.6.2.16]
* BN112_1171: putative periplasmic substrate-binding protein [K02002]
* BN112_4624: putative solute-binding periplasmic protein [K02002]
* BN112_1170: putative binding-protein-dependent transport protein [K02001]
* BN112_1169: putative ABC-transporter ATP-binding protein [K02000; EC 7.6.2.9]
* BN112_4257: ABC transport protein, ATP-binding component [K10112; EC 7.5.2.-]
* BN112_3582: putative exported protein [K07323]
* BN112_3248: putative exported protein [K02067]
* BN112_3584: mce related protein [K02067]
* BN112_3250: putative integral membrane protein [K02066]
* BN112_3585: putative membrane protein [K02066]
* BN112_3249: probable ATP-binding component of ABC transporter [K02065]
* BN112_3586: putative ABC transporter, ATP-binding protein [K02065]
* BN112_0528: Putative sugar ABC transport system,substrate-binding protein [K10439]
* BN112_0529: Putative sugar ABC transport system, permease protein [K10440]
* BN112_0530: Putative sugar ABC transport syste, ATP-binding protein [K10441; EC 7.5.2.7]
* BN112_0855: putative exported protein [K17321]
* BN112_0858: putative ABC transport protein, inner membrane component [K17322]
* BN112_0857: putative ABC transport protein, inner membrane component [K17323]
* BN112_0860: probable ATP-binding ABC transporter protein [K17324]
* BN112_0859: probable ATP-binding ABC transporter protein [K17325]
* ugpB (BN112_0714): glycerol-3-phosphate-binding periplasmic protein precursor [K05813]
* BN112_3492: probable extracellular solute-binding protein [K05813]
* ugpA (BN112_0715): sn-glycerol-3-phosphate transport system,permease protein [K05814]
* BN112_3491: inner membrane component of binding-protein-dependent transport system [K05814]
* ugpE (BN112_0716): sn-glycerol-3-phosphate transport system permease protein [K05815]
* BN112_3490: inner membrane component of binding-protein-dependent transport system [K05815]
* ugpC (BN112_0717): sn-glycerol-3-phosphate transport ATP-binding protein [K05816; EC 7.6.2.10]
* BN112_3493: sugar ABC transporter, ATP-binding protein [K05816; EC 7.6.2.10]
* pstS (BN112_1994): phosphate-binding periplasmic protein precursor [K02040]
* pstC (BN112_1993): phosphate transport system permease protein [K02037]
* pstA (BN112_1992): phosphate transport system permease protein [K02038]
* pstB (BN112_1991): phosphate transport ATP-binding protein [K02036; EC 7.3.2.1]
* BN112_2495: putative exported protein [K02044]
* BN112_2497: binding-protein-dependent transport systems inner membrane component [K02042]
* BN112_2498: binding-protein-dependent transport system permease protein [K02042]
* BN112_2496: putative transport system ATP-binding protein [K02041; EC 7.3.2.2]
* glnH (BN112_0778): glutamine-binding periplasmic protein precursor [K10036]
* glnP (BN112_0777): glutamine transport system permease protein [K10037]
* glnQ (BN112_0776): glutamine transport ATP-binding protein [K10038; EC 7.4.2.1]
* BN112_3876: amino-acid ABC transporter binding protein precursor [K10001]
* BN112_3085: probable extracellular solute-binding protein [K10001]
* gltK (BN112_3083): glutamate/aspartate transport system permease protein [K10002]
* gltK (BN112_3874): glutamate/aspartate transport system permease protein [K10002]
* gltJ (BN112_3084): glutamate/aspartate transport system permease protein [K10003]
* gltJ (BN112_3875): glutamate/aspartate transport system permease protein [K10003]
* gltL (BN112_3082): glutamate/aspartate transport ATP-binding protein [K10004; EC 7.4.2.1]
* gltL (BN112_3873): glutamate/aspartate transport ATP-binding protein [K10004; EC 7.4.2.1]
* BN112_3176: amino acid-binding periplasmic protein [K09969]
* BN112_1937: Putative ABC transport system, substrate-binding protein [K09969]
* BN112_2041: putative extracellular solute-binding protein [K09969]
* BN112_3974: putative ABC transporter periplasmic amino acid-binding protein [K09969]
* BN112_1936: Putative ABC transport system, integral membrane protein [K09970]
* BN112_3975: putative amino acid ABC transporter permease protein [K09970]
* BN112_1935: Putative ABC transport system, integral membrane protein [K09971]
* BN112_3976: putative amino acid ABC transporter permease protein [K09971]
* BN112_1934: Putative ABC transport system, ATP-binding protein [K09972; EC 7.4.2.1]
* BN112_3977: putative amino acid ABC transporter ATP-binding protein [K09972; EC 7.4.2.1]
* BN112_0320: putative amino-acid ABC transporter, periplasmic amino acid-binding protein [K02424]
* BN112_2747: probable solute-binding periplasmic protein [K02424]
* BN112_0319: putative amino-acid ABC transporter, permease protein [K10009]
* BN112_2746: putative permease component of ABC transporter [K10009]
* BN112_0318: putative amino-acid ABC transporter, ATP-binding protein [K10010; EC 7.4.2.1]
* BN112_2745: putative ATP-binding component of ABC transporter [K10010; EC 7.4.2.1]
* livK (BN112_0116): putative amino acids binding protein [K01999]
* BN112_1972: Putative branched-chain amino acid transporter substrate binding protein [K01999]
* BN112_1491: putative ABC transport solute-binding protein [K01999]
* BN112_3188: putative exported protein [K01999]
* BN112_1905: Putative amino acid ABC transport system,substrate-binding protein [K01999]
* BN112_2841: extracellular ligand binding protein [K01999]
* BN112_2864: unnamed protein product [K01999]
* BN112_3009: putative branched-chain amino acid binding protein [K01999]
* BN112_1743: branched-chain amino acid-binding protein [K01999]
* BN112_2303: putative branched-chain amino acid-binding protein [K01999]
* BN112_3048: putative exported protein [K01999]
* BN112_1358: putative exported protein [K01999]
* livJ (BN112_0718): leu/ile/val-binding protein precursor [K01999]
* BN112_1864: Putative ABC transport system, substrate-binding protein [K01999]
* BN112_2675: branched-chain amino acid ABC transporter,binding protein [K01999]
* BN112_1957: Putative ABC transport system, solute-binding protein [K01999]
* BN112_1967: Putative branched-chain amino acid transporter substrate-binding protein [K01999]
* livJ (BN112_0711): leu/ile/val-binding protein precursor [K01999]
* BN112_0951: putative ABC-transporter substrate-binding protein [K01999]
* BN112_4682: putative ABC transport protein,substrate-binding component [K01999]
* BN112_4627: putative exported protein [K01999]
* BN112_4619: putative exported protein [K01999]
* BN112_4121: putative exported protein [K01999]
* BN112_3724: putative leu/ile/val-binding protein precursor [K01999]
* BN112_3850: putative binding-protein-dependent transport protein [K01999]
* BN112_4000: putative ABC transporter substrate binding protein [K01999]
* livH (BN112_0114): high-affinity branched-chain amino acid transport system permease protein [K01997]
* BN112_1974: Putative high-affinity branched-chain amino acid transporter membrane protein [K01997]
* BN112_1490: putative ABC transport protein, inner membrane component [K01997]
* BN112_3186: putative branched-chain amino acid transport system permease [K01997]
* BN112_1906: Putative amino acid ABC transport system,membrane protein [K01997]
* BN112_2840: putative branched-chain amino acid transport system permease protein [K01997]
* BN112_2865: putative branched-chain amino acid transport system permease protein [K01997]
* BN112_3012: putative branched-chain amino acid transport permease [K01997]
* BN112_1742: putative permease component of branched-chain amino acid transport system [K01997, K01998]
* BN112_2299: probable permease component of branched-chain amino acid transporter [K01997]
* BN112_3047: branched-chain amino acid transport system permease [K01997]
* BN112_1863: Putative ABC transport system, membrane protein [K01997]
* BN112_2678: branched-chain amino acid ABC transporter,permease protein [K01997]
* BN112_1968: Putative high-affinity branched-chain amino acid transporter membrane protein [K01997]
* livH (BN112_0710): high-affinity branched-chain amino acid transport system, permease protein [K01997]
* BN112_0952: putative ABC-transporter permease component [K01997]
* BN112_4626: putative branched-chain amino acid transport permease [K01997]
* BN112_4620: branched-chain amino acid transport system permease protein [K01997]
* BN112_4125: branched-chain amino acid transport system permease [K01997]
* BN112_3725: branched-chain amino acid ABC transporter,permease protein [K01997]
* BN112_3854: branched-chain amino acid transport system permease protein [K01997]
* BN112_4001: probable branched-chain amino acid transport system, permease component [K01997]
* BN112_1956: Putative ABC transport system, permease protein [K01997]
* BN112_4621: putative branched-chain amino acid transport system protein [K01995, K01998]
* BN112_3726: branched-chain amino acid ABC transporter,permease protein [K01995, K01998]
* livM (BN112_0115): high-affinity branched-chain amino acid transport system permease protein [K01998]
* BN112_1969: Putative high-affinity branched-chain amino acid transporter membrane protein [K01998]
* BN112_1973: Putative branched-chain amino acid transporter membrane protein [K01998]
* BN112_2298: probable permease component of branched-chain amino acid transporter [K01998]
* BN112_3046: branched-chain amino acid transport system permease [K01998]
* livM (BN112_0709): high-affinity branched-chain amino acid transport system, permease protein [K01998]
* BN112_0953: putative ABC-transporter permease component [K01998]
* BN112_1489: putative ABC transport protein, ATP-binding component [K01998]
* BN112_3187: putative branched-chain amino acid transport system permease [K01998]
* BN112_1862: Putative ABC transport system, membrane protein [K01998]
* BN112_2679: branched-chain amino acid ABC transporter,permease protein [K01998]
* BN112_1907: Putative amino acid ABC transport system,membrane protein [K01998]
* BN112_2839: putative branched-chain amino acid transport system permease protein [K01998]
* BN112_2866: putative branched-chain amino acid transport system permease [K01998]
* BN112_3011: putative branched-chain amino acid transport permease [K01998]
* BN112_1955: Putative ABC transport system, permease protein [K01998]
* BN112_4625: putative branched-chain amino acid transport permease [K01998]
* BN112_4124: branched-chain amino acid transport system permease [K01998]
* BN112_3853: putative branched-chain amino acid transport system permease protein [K01998]
* BN112_4002: probable branched-chain amino acid transport system, permease component [K01998]
* livG (BN112_0113): high-affinity branched-chain amino acid transport ATP-binding protein [K01995]
* BN112_1970: Putative branched-chain amino acid transporter ATP-binding protein [K01995]
* BN112_1976: Putative branched-chain amino acid transporter ATP-binding protein [K01995]
* BN112_1488: putative ABC transport protein, ATP-binding component [K01995]
* BN112_3185: putative high-affinity branched-chain amino acid transport ATP-binding protein [K01995]
* BN112_1908: Putative amino acid ABC transport system,ATP-binding protein [K01995]
* BN112_2838: ABC transport system ATP-binding protein [K01995]
* BN112_2867: ABC transporter ATP-binding protein [K01995]
* BN112_3013: putative branched-chain amino acid transport ATP-binding ABC transporter [K01995]
* BN112_1741: putative ATP-binding component of branched-chain amino acid ABC transporter [K01995]
* livG (BN112_2297): high-affinity branched-chain amino acid transport ATP-binding protein [K01995]
* BN112_3045: ABC transport system ATP-binding protein [K01995]
* BN112_1861: Putative ABC transport system, ATP-bidning protein [K01995]
* BN112_2676: putative ABC transporter ATP-binding protein [K01995]
* BN112_1954: Putative ABC transport system, ATP-binding protein [K01995]
* livG (BN112_0708): high-affinity branched-chain amino acid transport, ATP-binding protein [K01995]
* livG (BN112_0954): high-affinity branched-chain amino acid transport, ATP-binding protein [K01995]
* BN112_4629: ABC transporter ATP-binding protein [K01995]
* BN112_3852: high-affinity branched-chain amino acid transport ATP-binding protein [K01995]
* BN112_4003: putative branched-chain amino acid transporter,ATP-binding protein [K01995]
* BN112_4123: branched-chain amino acid transport ATP-binding protein [K01995, K01996]
* livF (BN112_0117): high-affinity branched-chain amino acid transport ATP-binding protein [K01996]
* BN112_1971: Putative high-affinity branched-chain amino acid transporter ATP-binding protein [K01996]
* BN112_1975: Putative branched-chain amino acid transporter ATP-binding protein [K01996]
* BN112_1740: putative ATP-binding component of ABC transporter [K01996]
* livF (BN112_2296): high-affinity branched-chain amino acid transport ATP-binding protein [K01996]
* BN112_3044: ABC transport system ATP-binding protein [K01996]
* livF (BN112_0707): high-affinity branched-chain amino acid transport, ATP-binding protein [K01996]
* livF (BN112_0955): high-affinity branched-chain amino acid transport, ATP-binding protein [K01996]
* BN112_1487: putative ABC transport protein, ATP-binding component [K01996]
* BN112_3189: ABC transporter ATP-binding protein [K01996]
* BN112_1860: Putative ABC transport system, ATP-binding protein [K01996]
* BN112_2677: branched-chain amino acid ABC transporter,ATP-binding protein [K01996]
* BN112_1909: Putative amino acid ABC transport system,ATP-binding protein [K01996]
* BN112_2837: ABC transport system ATP-binding protein [K01996]
* BN112_2868: putative branched-chain amino acid transport ATP-binding protein [K01996]
* BN112_3014: putative branched-chain amino acid transport ATP-binding ABC transporter [K01996]
* BN112_1953: Putativa ABC transport system, ATP-binding protein [K01996]
* BN112_4622: putative branched-chain amino acid transport system protein [K01996]
* BN112_4628: ABC transporter ATP-binding protein [K01996]
* BN112_3727: branched-chain amino acid ABC transporter,ATP-binding protein [K01996]
* BN112_3851: high-affinity branched-chain amino acid transport ATP-binding protein [K01996]
* BN112_4004: high-affinity branched-chain amino acid transporter, ATP-binding protein [K01996]
* BN112_3018: putative exported protein [K02073]
* BN112_0698: putative exported protein [K02073]
* BN112_4246: putative exported protein [K02073]
* BN112_3903: putative exported protein [K02073]
* BN112_4245: ABC transport protein, inner membrane component [K02072]
* BN112_4244: ABC transport protein, ATP-binding component [K02071]
* BN112_4703: putative binding-protein-dependent transport periplasmic protein [K13889]
* BN112_4704: putative binding-protein-dependent transport permease [K13890]
* BN112_4705: putative binding-protein-dependent transport permease [K13891]
* BN112_4702: putative ABC transporter ATP-binding subunit [K13892]
* BN112_4618: BioY family protein [K03523]
* BN112_4617: putative cobalt transport protein [K16783]
* BN112_4616: ABC transporter ATP-binding protein [K16784; EC 7.6.2.-]
* wcbD (BN112_0731): capsule polysaccharide export inner-membrane protein [K10107]
* kpsM (BN112_0733): putative polysialic acid transport protein [K09688]
* kpsT (BN112_0732): polysialic acid transport ATP-binding protein [K09689; EC 7.6.2.12]
* wbmL (BN112_3278): ABC transporter integral membrane protein [K09690]
* wbmN (BN112_3280): ABC transporter ATP-binding protein [K09691; EC 7.5.2.14]
* wbmM (BN112_3279): ABC transporter ATP-binding protein [K09691; EC 7.5.2.14]
* nodJ (BN112_1079): ABC transporter, permease protein [K09694]
* nodI (BN112_1080): ABC, transporter, ATP-binding protein [K09695]
* lolC (BN112_0126): lipoprotein releasing system transmembrane protein [K09808]
* lolD (BN112_0127): lipoprotein releasing system ATP-binding protein [K09810; EC 7.6.2.-]
* ccmC (BN112_0607): Putative heme export protein [K02195]
* ccmB (BN112_0606): Heme exporter protein B [K02194]
* ccmA (BN112_0605): Putative heme export protein [K02193; EC 7.6.2.5]
* BN112_4680: putative integral membrane protein [K07091]
* BN112_4023: putative membrane protein [K11720]
* BN112_3917: ABC transporter [K06861; EC 7.5.2.5]
* BN112_3972: putative permease protein [K09811]
* ftsE (BN112_3973): cell division ATP-binding protein [K09812]
* BN112_1193: putative ABC transporter [K11085; EC 7.5.2.6]
* BN112_0905: ABC transporter, ATP-binding protein [K24821]
* BN112_2268: probable ABC transporter [K12541]
* BN112_3928: probable ATP-binding component of ABC transporter [K16012]
* BN112_3927: probable ATP-binding component of ABC transporter [K16013]

Name of this pathway: ABC transporters - Bordetella bronchiseptica 253
KEGG pathway bbh02010
Class: Environmental Information Processing > Membrane transport
